One subsystem of Gut microbiome atlas model msp_0938, a genome-scale metabolic model of [Firmicutes] bacterium CAG:536 (metagenomic species pangenome msp_0938): 9 reactions.
The model file names no subsystems; reactions are grouped by the subsystem or pathway that their identifiers have in BiGG, VMH, KEGG or MetaCyc, so a group may be only a fragment of its pathway.

- NAD + CoA + Butanal => NADH + H+ + Butyryl-CoA in the cytosol. butyraldehyde:NAD+ oxidoreductase (CoA-acetylating) (EC 1.2.1.10, 1.2.1.57), no gene assigned.
- NADH + H+ + 4-Oxobutanoate => NAD + 4-Hydroxybutanoate in the cytosol. 4-Hydroxybutanoate:NAD+ oxidoreductase (EC 1.1.1.61), no gene assigned.
- Acetyl-CoA + 4-Hydroxybutanoate <=> Acetate + 4-Hydroxybutyryl-CoA in the cytosol. acetyl-CoA: 4-hydroxybutanoate CoA transferase (EC 2.8.3.-), no gene assigned.
- 4-Hydroxybutyryl-CoA <=> H2O + 3-Butenoyl-CoA in the cytosol. 4-hydroxybutyryl-CoA dehydratase (EC 4.2.1.120), no gene assigned.
- 3-Butenoyl-CoA <=> Crotonyl-CoA in the cytosol. Vinylacetyl-CoA delta3-delta2-isomerase (EC 5.3.3.3), no gene assigned.
- ADP + Butanoylphosphate => ATP + H+ + Butyrate in the cytosol. ATP:butyrate 1-phosphotransferase (EC 2.7.2.7), no gene assigned.
- NADH + H+ + DTYL => NAD + ACTN in the cytosol. Acetoin:NAD+ oxidoreductase (EC 1.1.1.5, 1.1.1.4), no gene assigned.
- NADH + H+ + ACTN => NAD + (S,S)-2,3-Butanediol in the cytosol. (S,S)-Butane-2,3-diol:NAD+ oxidoreductase (EC 1.1.1.76), no gene assigned.
- H2O + NAD + 3-Butyn-1-al => NADH + 2 H+ + 3-Butynoate in the cytosol. 3-Butyn-1-al:NAD+ oxidoreductase (EC 1.2.1.3), no gene assigned.

Subsystem: Butanoate metabolism